One subsystem of AGORA2 Escherichia coli MP021017 6, a genome-scale metabolic model of Escherichia coli MP021017 6, version 2.01: 22 reactions and 39 genes.

1. aspartate kinase, irreversible
   L-aspartate + ATP => 4-Phospho-L-aspartate + ADP  (cytosol)
   Genes: 1116062.3.103.peg or 1116062.3.4505.peg or 1116062.3.4580.peg

2. aspartate-semialdehyde dehydrogenase, EC 1.2.1.11
   L-Aspartate 4-semialdehyde + Nicotinamide adenine dinucleotide phosphate + hydrogenphosphate <=> 4-Phospho-L-aspartate + proton + Nicotinamide adenine dinucleotide phosphate - reduced  (cytosol)
   Genes: 1116062.3.2658_2.peg or 1116062.3.3907_2.peg

3. choline dehydrogenase, EC 1.1.1.-, 1.1.1.1
   Choline + Nicotinamide adenine dinucleotide => betaine aldehyde + proton + Nicotinamide adenine dinucleotide - reduced  (cytosol)
   Genes: (ECMP0210176_RS01775 or WP_001408353.1) or (ECMP0210176_RS08160 or ECMP0210176_RS01850 or WP_001058802.1 or WP_000855625.1 or ECMP0210176_RS24185 or ECMP0210176_RS06765 or ECMP0210176_RS20435)

4. betaine-aldehyde dehydrogenase, EC 1.2.1.8
   betaine aldehyde + Water + Nicotinamide adenine dinucleotide => glycine betaine + 2 proton + Nicotinamide adenine dinucleotide - reduced  (cytosol)
   Genes: ECMP0210176_RS01780

5. betaine-aldehyde dehydrogenase, EC 1.2.1.8
   betaine aldehyde + Water + Nicotinamide adenine dinucleotide phosphate => glycine betaine + 2 proton + Nicotinamide adenine dinucleotide phosphate - reduced  (cytosol)
   Genes: ECMP0210176_RS01780

6. homoserine dehydrogenase (NADH), EC 1.1.1.3
   L-homoserine + Nicotinamide adenine dinucleotide <=> L-Aspartate 4-semialdehyde + proton + Nicotinamide adenine dinucleotide - reduced  (cytosol)
   Genes: 1116062.3.103_1.peg or 1116062.3.4505_1.peg

7. homoserine dehydrogenase (NADPH), EC 1.1.1.3
   L-homoserine + Nicotinamide adenine dinucleotide phosphate <=> L-Aspartate 4-semialdehyde + proton + Nicotinamide adenine dinucleotide phosphate - reduced  (cytosol)
   Genes: 1116062.3.103.peg or 1116062.3.4505.peg

8. homoserine kinase, EC 2.7.1.39
   ATP + L-homoserine => ADP + proton + O-phosphonato-L-homoserine(2-)  (cytosol)
   Genes: 1116062.3.104_6.peg

9. Threonine Synthase, EC 4.2.3.1
   Water + O-phosphonato-L-homoserine(2-) => hydrogenphosphate + L-threonine  (cytosol)
   Genes: 1116062.3.105.peg

10. Threonine aldolase
   L-threonine => Acetaldehyde + Glycine  (cytosol)
   Genes: 1116062.3.962.peg

11. glycine-cleavage complex, EC 1.4.4.2
   Glycine + proton + Lipoylprotein => S-Aminomethyldihydrolipoylprotein + Carbon dioxide  (cytosol)
   Genes: ECMP0210176_RS16620

12. glycine cleavage complex, EC 2.1.2.10
   S-Aminomethyldihydrolipoylprotein + 5,6,7,8-Tetrahydrofolate => Dihydrolipolprotein + 5,10-Methylenetetrahydrofolate + Ammonium  (cytosol)
   Genes: (ECMP0210176_RS16625 and ECMP0210176_RS16630) or (WP_001028614.1 or ECMP0210176_RS14170)

13. glycine-cleavage complex, EC 1.8.1.4
   Dihydrolipolprotein + Nicotinamide adenine dinucleotide => proton + Lipoylprotein + Nicotinamide adenine dinucleotide - reduced  (cytosol)
   Genes: ECMP0210176_RS01100 or (ECMP0210176_RS16620 and ECMP0210176_RS16625) or (ECMP0210176_RS16625 and unknown genes

14. Glycine Hydroxymethyltransferase, Reversible, EC 2.1.2.1
   L-serine + 5,6,7,8-Tetrahydrofolate <=> Glycine + Water + 5,10-Methylenetetrahydrofolate  (cytosol)
   Genes: 1116062.3.2890.peg

15. glycine C-acetyltransferase, EC 2.3.1.29
   Acetyl-CoA + Glycine <=> L-2-amino-3-oxobutanoic acid + Coenzyme A  (cytosol)
   Genes: 1116062.3.3433_5.peg or 1116062.3.4121_4.peg

16. L-threonine dehydrogenase, EC 1.1.1.103
   Nicotinamide adenine dinucleotide + L-threonine => L-2-amino-3-oxobutanoic acid + proton + Nicotinamide adenine dinucleotide - reduced  (cytosol)
   Genes: 1116062.3.4120.peg

17. L-Threonine Deaminase, EC 4.3.1.19
   L-threonine => 2-Oxobutanoate + Ammonium  (cytosol)
   Genes: 1116062.3.3582_2.peg or 1116062.3.4325_3.peg

18. O-carbamoyl-L-serine ammonia-lyase (decarboxylating; pyruvate-forming)
   Water + proton + O-Carbamoyl-L-serine <=> Carbon dioxide + 2 Ammonium + Pyruvate  (cytosol)
   Genes: WP_001686793.1 or WP_001410988.1

19. 3-Phospho-D-glycerateNAD+ 2-oxidoreductase, EC 1.1.1.95
   3-Phospho-D-glycerate + Nicotinamide adenine dinucleotide <=> 3-phosphonatooxypyruvate(3-) + proton + Nicotinamide adenine dinucleotide - reduced  (cytosol)
   Genes: 1116062.3.3307.peg

20. Phosphoserine Transaminase, EC 2.6.1.52
   3-phosphonatooxypyruvate(3-) + L-glutamate => 2-Oxoglutarate + O-Phospho-L-serine  (cytosol)
   Genes: 1116062.3.1001_2.peg

21. Phosphoserine Phosphatase (L-Serine), EC 3.1.3.3
   Water + O-Phospho-L-serine => hydrogenphosphate + L-serine  (cytosol)
   Genes: 1116062.3.86_4.peg

22. d_Serine deaminase, EC 4.3.1.18
   D-serine => Ammonium + Pyruvate  (cytosol)
   Genes: ECMP0210176_RS13570 or WP_001685268.1

Subsystem: Glycine, serine, alanine, and threonine metabolism